Result_M_acetivorans_iMB745 (ankueken/SCC): Alternate Carbon Metabolism
Organism: Methanosarcina acetivorans C2A
10 reactions and 12 genes.
The model file names no subsystems; reactions are grouped by the subsystem or pathway that their identifiers have in BiGG, VMH, KEGG or MetaCyc, so a group may be only a fragment of its pathway.

reaction | equation | compartment | EC | gene rule | PMID
Aldehyde dehydrogenase (acetaldehyde, NAD) | Acetaldehyde + H2O + NAD+ → Acetate + 2 H+ + NADH | cytosol | 1.2.1.3, 1.2.1.5 | MA_RS15015 [MA2860] | -
Phenylacetate-CoA ligase | ATP C10H12N5O13P3 + CoA + Phenylacetic acid → AMP C10H12N5O7P + Phenylacetyl-CoA + Diphosphate | cytosol | 6.2.1.30 | MA_RS11640 [MA2244] or MA_RS20100 [MA3853] | -
Arginine deiminase | arg-L + H2O → citr-L + Ammonium | cytosol | 3.5.3.6 | MA_RS04135 [MA0792] | -
Arginine deiminase | citr-L + Ammonium → arg-L + H2O | cytosol | 3.5.3.6 | MA_RS04135 [MA0792] | -
Glucan 1 4 alpha glucosidase | Glycogen C6H10O5 + H2O → glc-D | cytosol | - | MA_RS06190 [MA1190] or MA_RS21140 [MA4050] | -
Glycogen synthase  UDPGlc | UDPglucose → Glycogen C6H10O5 + H+ + UDP C9H11N2O12P2 | cytosol | - | MA_RS19175 [MA3679] | -
Phosphoglucomutase | D-Glucose 1-phosphate → D-Glucose 6-phosphate | cytosol | 5.4.2.2, 5.4.2.5, 5.4.2.8 | MA_RS02360 [MA0451] or glmM [MA2665] | -
Phosphoglucomutase | D-Glucose 6-phosphate → D-Glucose 1-phosphate | cytosol | 5.4.2.2, 5.4.2.5, 5.4.2.8 | MA_RS02360 [MA0451] or glmM [MA2665] | -
UDPglucose 4-epimerase | UDPglucose → UDPgalactose | cytosol | 5.1.3.2 | MA_RS06165 [MA1185] or MA_RS23290 [MA4460] or MA_RS23310 [MA4464] | -
UDPglucose 4-epimerase | UDPgalactose → UDPglucose | cytosol | 5.1.3.2 | MA_RS06165 [MA1185] or MA_RS23290 [MA4460] or MA_RS23310 [MA4464] | -

Genes: MA_RS15015, MA_RS04135, MA_RS06190, MA_RS21140, MA_RS19175, MA_RS11640, MA_RS20100, MA_RS02360, glmM, MA_RS06165, MA_RS23290, MA_RS23310